Bacterial secretion system - Agarivorans sp. Z349TD_7
KEGG pathway agaz03070
Organism: Agarivorans sp. Z349TD_7 (Prokaryotes > Bacteria > other Gammaproteobacteria > Agarivorans)
Projected from a reference pathway through KEGG orthologs, so not all of it need apply to this organism.
Only part of this genome's gene assignments is listed here.
Class: Environmental Information Processing > Membrane transport

## Genes
* gspE (ACRRSZ_09440): general secretion pathway protein E [K02454; EC 7.4.2.8]
* gspG (ACRRSZ_09450): general secretion pathway protein G [K02456]
* secG (ACRRSZ_14065): preprotein translocase subunit SecG [K03075]
* secY (ACRRSZ_10120): preprotein translocase subunit SecY [K03076]
